AGORA 1.03 Citrobacter sp. 30_2: Methionine and cysteine metabolism
Organism: Citrobacter sp. 30_2
20 reactions and 20 genes.

1. homoserine O-succinyltransferase, EC 2.3.1.46
   L-homoserine + Succinyl-CoA => Coenzyme A + O-Succinyl-L-homoserine  (cytosol)
   Genes: 469595.3.peg.4359

2. O-succinylhomoserine lyase reversible
   L-cysteine + O-Succinyl-L-homoserine <=> L-cystathionine + proton + Succinate  (cytosol)
   Genes: 469595.3.peg.4574

3. cystathionine b-lyase, EC 4.4.1.8
   L-cystathionine + Water => L-homocysteine + Ammonium + pyruvate  (cytosol)
   Genes: 469595.3.peg.2819 or 469595.3.peg.3242

4. homocysteine S-methyltransferase, EC 2.1.1, 2.1.1.10
   S-Adenosyl-L-methionine + L-homocysteine => S-Adenosyl-L-homocysteine + proton + L-methionine  (cytosol)
   Genes: 469595.3.peg.999

5. Methyltransferase
   5 Methyltetrahydropteroyltri L glutamate + S-Adenosyl-L-homocysteine + proton <=> S-Adenosyl-L-methionine + Tetrahydropteroyltri L glutamate  (cytosol)
   Genes: 469595.3.peg.4656

6. S-adenosylhomocysteine nucleosidase reversible, EC 3.2.2.9
   S-Adenosyl-L-homocysteine + Water <=> Adenine + S-Ribosyl-L-homocysteine  (cytosol)
   Genes: 469595.3.peg.3478

7. S-ribosylhomocysteine cleavage enzyme, EC 4.4.1.21
   S-Ribosyl-L-homocysteine => 4,5-dihydroxy-2,3-pentanedione + L-homocysteine  (cytosol)
   Genes: 469595.3.peg.2525

8. Methionine Synthase, EC 2.1.1.13
   5-Methyltetrahydrofolate + L-homocysteine => proton + L-methionine + 5,6,7,8-Tetrahydrofolate  (cytosol)
   Genes: 469595.3.peg.4364

9. Methionine Adenosyltransferase, EC 2.5.1.6
   ATP + Water + L-methionine => S-Adenosyl-L-methionine + hydrogenphosphate + Diphosphate  (cytosol)
   Genes: 469595.3.peg.2756

10. 5 methyltetrahydropteroyltriglutamate homocysteine S methyltransferase
   5 Methyltetrahydropteroyltri L glutamate + L-homocysteine => L-methionine + Tetrahydropteroyltri L glutamate  (cytosol)
   Genes: 469595.3.peg.4656

11. O-succinylhomoserine lyase (elimination), reversible, EC 2.5.1.48, 4.2.99.9, 4.3.1
   Water + O-Succinyl-L-homoserine <=> 2-Oxobutanoate + proton + Ammonium + Succinate  (cytosol)
   Genes: 469595.3.peg.4573 and 469595.3.peg.4574

12. O-succinylhomoserine lyase (H2S), irreversible, EC 2.5.1.-, 2.5.1.48
   Hydrogen sulfide + O-Succinyl-L-homoserine => proton + L-homocysteine + Succinate  (cytosol)
   Genes: 469595.3.peg.4574

13. RE3009C
   Phosphoadenosine phosphosulfate + Reduced thioredoxin => 2 proton + adenosine 3,5-bismonophosphate(4-) + Sulfite + Oxidized thioredoxin  (cytosol)
   Genes: 469595.3.peg.2615

14. cysteine synthase (Thiosulfate)
   O-Acetyl-L-serine + Reduced thioredoxin + thiosulfate(2-) <=> acetate + L-cysteine + proton + Sulfite + Oxidized thioredoxin  (cytosol)
   Genes: 469595.3.peg.1099 or 469595.3.peg.803 or 469595.3.peg.812

15. Cysteine Desulfhydrase, EC 4.4.1.1, 4.4.1.28, 4.4.1.8
   L-cysteine + Water => Hydrogen sulfide + Ammonium + pyruvate  (cytosol)
   Genes: 469595.3.peg.2819 or 469595.3.peg.3242

16. cysteine synthase, EC 2.5.1.47, 2.5.1.65
   O-Acetyl-L-serine + Hydrogen sulfide => acetate + L-cysteine + proton  (cytosol)
   Genes: 469595.3.peg.1099 or 469595.3.peg.803 or 469595.3.peg.812

17. O-Acetyl-L-homoserine succinate-lyase (adding cysteine), EC 2.5.1.48
   O-Acetyl-L-homoserine + L-cysteine => acetate + L-cystathionine + proton  (cytosol)
   Genes: 469595.3.peg.4574

18. sulfite reductase (NADPH2), EC 1.8.1.2
   3 Water + Hydrogen sulfide + 3 Nicotinamide adenine dinucleotide phosphate <=> 5 proton + 3 Nicotinamide adenine dinucleotide phosphate - reduced + Sulfite  (cytosol)
   Genes: 469595.3.peg.2616 and 469595.3.peg.2617

19. Serine acetyltransferase (EC 2.3.1.30)
   Acetyl-CoA + L-serine => O-Acetyl-L-serine + Coenzyme A  (cytosol)
   Genes: 469595.3.peg.3818

20. L-Serine Ammonia-Lyase Ec:4.3.1.17
   L-serine => Ammonium + pyruvate  (cytosol)
   Genes: 469595.3.peg.240 or 469595.3.peg.2641

Genes: 469595.3.peg.4656, 469595.3.peg.3478, 469595.3.peg.2819, 469595.3.peg.3242, 469595.3.peg.1099, 469595.3.peg.803, 469595.3.peg.812, 469595.3.peg.999, 469595.3.peg.4359, 469595.3.peg.2756, 469595.3.peg.4574, 469595.3.peg.4364, 469595.3.peg.2615, 469595.3.peg.2525, 469595.3.peg.3818, 469595.3.peg.4573, 469595.3.peg.2616, 469595.3.peg.2617, 469595.3.peg.240, 469595.3.peg.2641